47678.1147 (emmamglass/PATHGENN): Nicotinate and nicotinamide metabolism
Organism: Bacteroides caccae
15 reactions and 18 genes.
The model file names no subsystems; reactions are grouped by the subsystem or pathway that their identifiers have in BiGG, VMH, KEGG or MetaCyc, so a group may be only a fragment of its pathway.
Gene identifiers with a prefix, such as bcac:CGC64_06290, appear to be sequence matches in KEGG and can belong to other species.

1. Rxnbwi-19.X, EC 2.7.1.23
   ATP + NAD <=> NADP + ADP + H+  (cytosol)
   Genes: bcac:CGC64_06290 or ase:ACPL_6857

2. NAD diphosphatase, EC 3.6.1.22, 3.6.1.9
   H2O + NAD => AMP + 2 H+ + Nicotinamide ribonucleotide  (cytosol)
   Genes: pmuc:ING2E5A_2393 or bcac:CGC64_15970

3. Nicotinamide ribonucleotide phosphohydrolase, EC 3.1.3.5
   Nicotinamide ribonucleotide + H2O <=> N-Ribosylnicotinamide + Phosphate  (cytosol)
   Genes: bcac:CGC64_01120 or dun:FDZ78_08885 or hip:CGSHiEE_04680 or bcac:CGC64_00445 or bcac:CGC64_06820

4. N-Ribosylnicotinamide:orthophosphate ribosyltransferase, EC 2.4.2.1
   Phosphate + N-Ribosylnicotinamide <=> Nicotinamide + H+ + Ribose 1-phosphate  (cytosol)
   Genes: bcac:CGC64_17335

5. Nicotinate D-ribonucleoside:orthophosphate ribosyltransferase, EC 2.4.2.1
   Nicotinate D-ribonucleoside + Phosphate <=> Niacin + H+ + Ribose 1-phosphate  (cytosol)
   Genes: bcac:CGC64_17335

6. Nicotinate Phosphoribosyltransferase, EC 2.4.2.11
   PPi + Nicotinate ribonucleotide <=> PRPP + Niacin  (cytosol)
   Genes: bcac:CGC64_17610

7. N-ribosylnicotinamide ribohydrolase, EC 3.2.2.-, 3.2.2.1
   H2O + N-Ribosylnicotinamide => beta-D-Ribofuranose + H+ + Nicotinamide  (cytosol)
   Genes: bcac:CGC64_02435

8. Atp:Nicotinamide-Nucleotide Adenylyltransferase, Nucleus, EC 2.7.7.1, 2.7.7.18
   ATP + Nicotinamide ribonucleotide <=> NAD + PPi  (cytosol)
   Genes: bcac:CGC64_17940 or mul:MUL_3692

9. Nicotinamide-D-ribonucleotide amidohydrolase, EC 3.5.1.42
   H2O + Nicotinamide ribonucleotide <=> NH3 + Nicotinate ribonucleotide  (cytosol)
   Genes: bcac:CGC64_13865

10. Nicotinate D-ribonucleotide phosphohydrolase, EC 3.1.3.5
   Nicotinate ribonucleotide + H2O => Nicotinate D-ribonucleoside + Phosphate  (cytosol)
   Genes: bcac:CGC64_01120 or dun:FDZ78_08885 or hip:CGSHiEE_04680 or bcac:CGC64_00445 or bcac:CGC64_06820

11. Deamino-NAD+ nucleotidohydrolase, EC 3.6.1.22, 3.6.1.9
   H2O + Deamido-NAD <=> AMP + 2 H+ + Nicotinate ribonucleotide  (cytosol)
   Genes: pmuc:ING2E5A_2393 or bcac:CGC64_15970

12. Atp:Nicotinamide-Nucleotide Adenylyltransferase, Nucleus, EC 2.7.7.1, 2.7.7.18
   ATP + Nicotinate ribonucleotide => PPi + Deamido-NAD  (cytosol)
   Genes: bcac:CGC64_17940 or mul:MUL_3692

13. Nad(+) Synthase (Glutamine-Hydrolysing), EC 6.3.5.1
   Deamido-NAD + H2O + ATP + L-Glutamine => NAD + PPi + AMP + L-Glutamate + 2 H+  (cytosol)
   Genes: bcac:CGC64_09940

14. L-Aspartate Oxidase, EC 1.4.3.16
   O2 + L-Aspartate => Iminoaspartate + H2O2  (cytosol)
   Genes: bcac:CGC64_03605

15. Quinolinate Synthase, EC 2.5.1.72
   Glycerone-phosphate + Iminoaspartate => 2 H2O + Phosphate + H+ + Quinolinate  (cytosol)
   Genes: bcac:CGC64_03400

Genes: bcac:CGC64_09940, bcac:CGC64_01120, dun:FDZ78_08885, hip:CGSHiEE_04680, bcac:CGC64_00445, bcac:CGC64_06820, bcac:CGC64_06290, ase:ACPL_6857, bcac:CGC64_17335, pmuc:ING2E5A_2393, bcac:CGC64_15970, bcac:CGC64_03605, bcac:CGC64_17610, bcac:CGC64_17940, mul:MUL_3692, bcac:CGC64_03400, bcac:CGC64_13865, bcac:CGC64_02435